Fatty Acid Metabolism in Saccharomyces cerevisiae S288C
Subsystem of iMM904 (silicolife/yeastchassis), a genome-scale metabolic model of Saccharomyces cerevisiae S288C. It holds 3 reactions and 3 genes.

reaction | equation | compartment | EC | gene rule | PMID
carnitine O aceyltransferase mitochondrial | O Acetylcarnitine + CoA <-> Acetyl CoA + L Carnitine | mitochondria | 2.3.1.7 | CAT2 [YML042W] | -
carnitine O acetyltransferase reverse direction peroxisomal | Acetyl CoA + L Carnitine <-> O Acetylcarnitine + CoA | peroxisome | 2.3.1.7 | CAT2 [YML042W] | -
carnitine O acetyltransferase | Acetyl CoA + L Carnitine <-> O Acetylcarnitine + CoA | cytosol | 2.3.1.7 | YAT1 [YAR035W] or YAT2 [YER024W] | -

Genes: CAT2, YAT1, YAT2